Taurine and hypotaurine metabolism in Homo sapiens
Subsystem of reconA (resendislab/Modeling_Heterogeneity_Cancer_Metabolism_MICOM), a genome-scale metabolic model of Homo sapiens. It holds 4 reactions and 4 genes.

- dioxygen + L-cysteine -> 2 H+ + 3-sulfino-L-alanine(1-) in the cytoplasm. cysteine oxidase (EC 1.13.11.20), encoded by CDO1 [HGNC:1795]. PMID 14514920.
- 2 H+ + 3-sulfino-L-alanine(1-) -> CO2 + hypotaurine in the cytoplasm. 3-Sulfino-L-alanine carboxy-lyase (EC 4.1.1.15), encoded by CSAD [HGNC:18966] or GAD1 [HGNC:4092] or GAD2 [HGNC:4093].
- dioxygen + 2 hypotaurine -> 2 taurine in the cytoplasm. Hypotaurine oxidase, no gene assigned. PMID 15189131. SAB mechanism follows uncertain information in PMID 15189131
- H2O + NAD(1-) + hypotaurine <-> H+ + NADH(2-) + taurine in the cytoplasm. hypotaurine:NAD+ oxidoreductase Taurine and hypotaurine metabolism EC:1.8.1.3, no gene assigned. PMID 13979247, 16680556, 7295801.